Cardiolipin Biosynthesis CL(i-14:0/i-15:0/i-13:0/a-17:0)[rac] (SMP0435072)

Organism: Homo sapiens
Category: Metabolite Pathway / Metabolic

Description:
Cardiolipin (CL) is an important component of the inner mitochondrial membrane where it constitutes about 20% of the total lipid composition. It is essential for the optimal function of numerous enzymes that are involved in mitochondrial energy metabolism (Wikipedia). Cardiolipin biosynthesis occurs mainly in the mitochondria, but there also exists an alternative synthesis route for CDP-diacylglycerol that takes place in the endoplasmic reticulum. This second route may supplement this pathway. All membrane-localized enzymes are coloured dark green in the image. First, dihydroxyacetone phosphate (or glycerone phosphate) from glycolysis is used by the cytosolic enzyme glycerol-3-phosphate dehydrogenase [NAD(+)] to synthesize sn-glycerol 3-phosphate. Second, the mitochondrial outer membrane enzyme glycerol-3-phosphate acyltransferase esterifies an acyl-group to the sn-1 position of sn-glycerol 3-phosphate to form 1-acyl-sn-glycerol 3-phosphate (lysophosphatidic acid or LPA). Third, the enzyme 1-acyl-sn-glycerol-3-phosphate acyltransferase converts LPA into phosphatidic acid (PA or 1,2-diacyl-sn-glycerol 3-phosphate) by esterifying an acyl-group to the sn-2 position of the glycerol backbone. PA is then transferred to the inner mitochondrial membrane to continue cardiolipin synthesis. Fourth, magnesium-dependent phosphatidate cytidylyltransferase catalyzes the conversion of PA into CDP-diacylglycerol. Fifth, CDP-diacylglycerol--glycerol-3-phosphate 3-phosphatidyltransferase synthesizes phosphatidylglycerophosphate (PGP). Sixth, phosphatidylglycerophosphatase and protein-tyrosine phosphatase dephosphorylates PGP to form phosphatidylglycerol (PG). Last, cardiolipin synthase catalyzes the synthesis of cardiolipin by transferring a phosphatidyl group from a second CDP-diacylglycerol to PG. It requires a divalent metal cation cofactor.

Proteins:
Glycerol-3-phosphate dehydrogenase [NAD(+)], cytoplasmic (GPD1, P21695); 1-Acyl-sn-glycerol-3-phosphate acyltransferase epsilon (AGPAT5, Q9NUQ2); Phosphatidate cytidylyltransferase 2 (CDS2, O95674); CDP-diacylglycerol--glycerol-3-phosphate 3-phosphatidyltransferase, mitochondrial (PGS1, Q32NB8); Phosphatidylglycerophosphatase and protein-tyrosine phosphatase 1 (PTPMT1, Q8WUK0); Cardiolipin synthase (CRLS1, Q9UJA2); Glycerol-3-phosphate acyltransferase

Genes in the diagram:
GPAM

Metabolites:
CDP-DG(i-13:0/a-17:0); CDP-DG(i-14:0/i-15:0); Coenzyme A; Cytidine monophosphate; Cytidine triphosphate; Dihydroxyacetone phosphate; Glycerol 3-phosphate; Hydrogen Ion; Isopentadecanoyl-CoA; Isotetradecanoyl-CoA; LysoPA(i-14:0/0:0); NAD; NADH; PA(i-14:0/i-15:0); PG(16:0/16:0); PGP(i-14:0/i-15:0); Phosphate; Pyrophosphate; Water

Reactions among these elements:
1. Dihydroxyacetone phosphate + NADH => Glycerol 3-phosphate + NAD; catalyst: Glycerol-3-phosphate dehydrogenase [NAD(+)], cytoplasmic (GPD1)
2. Isotetradecanoyl-CoA + Glycerol 3-phosphate => Coenzyme A + LysoPA(i-14:0/0:0); catalyst: Glycerol-3-phosphate acyltransferase (GPAM)
3. LysoPA(i-14:0/0:0) + Isopentadecanoyl-CoA => PA(i-14:0/i-15:0) + Coenzyme A; catalyst: 1-Acyl-sn-glycerol-3-phosphate acyltransferase epsilon (AGPAT5)
4. Cytidine triphosphate + PA(i-14:0/i-15:0) => Pyrophosphate + CDP-DG(i-14:0/i-15:0); catalyst: Phosphatidate cytidylyltransferase 2 (CDS2)
5. CDP-DG(i-14:0/i-15:0) + Glycerol 3-phosphate => PGP(i-14:0/i-15:0) + Cytidine monophosphate; catalyst: CDP-diacylglycerol--glycerol-3-phosphate 3-phosphatidyltransferase, mitochondrial (PGS1)

References:
PMID 16678169, PMID 21173190, PMID 22409430, PMID 18238778, PMID 16460752, PMID 24549054, PMID 7772607, PMID 14702039, PMID 17974005